A KEGG organism pathway
Organism: Xanthomonas perforans (Prokaryotes > Bacteria > other Gammaproteobacteria > Xanthomonas) (part 3 of 3)
Genes are placed on KEGG's reference pathway by orthology. The organism may not use every step.

Further reactions:
* sn-Glycerol 3-phosphate <=> Glycerone phosphate. sn-Glycerol 3-phosphate + NAD+ <=> Glycerone phosphate + NADH + H+ (R00842, EC 1.1.1.94). Catalysed by glycerol-3-phosphate dehydrogenase (NAD(P)+): BJD13_15945.
* sn-Glycerol 3-phosphate <=> Glycerone phosphate. sn-Glycerol 3-phosphate + NADP+ <=> Glycerone phosphate + NADPH + H+ (R00844, EC 1.1.1.94). Catalysed by glycerol-3-phosphate dehydrogenase (NAD(P)+): BJD13_15945.
* sn-Glycerol 3-phosphate <=> Glycerone phosphate. sn-Glycerol 3-phosphate + FAD <=> Glycerone phosphate + FADH2 (R00848, EC 1.1.5.3). Catalysed by glycerol-3-phosphate dehydrogenase: BJD13_15145.
* sn-Glycerol 3-phosphate <=> 1-Acyl-sn-glycerol 3-phosphate. sn-Glycerol 3-phosphate + Acyl-CoA <=> 1-Acyl-sn-glycerol 3-phosphate + CoA (R00851, EC 2.3.1.15). Catalysed by glycerol-3-phosphate O-acyltransferase: BJD13_17620.
* D-Ribulose 5-phosphate <=> D-Xylulose 5-phosphate (R01529, EC 5.1.3.1). Catalysed by ribulose-phosphate 3-epimerase: BJD13_14515.
* 2-Polyprenyl-6-methoxyphenol <=> 2-Polyprenyl-6-methoxy-1,4-benzoquinone. 2-Polyprenyl-6-methoxyphenol + Oxygen <=> 2-Polyprenyl-6-methoxy-1,4-benzoquinone + H2O (R08773, EC 1.14.13.-). Catalysed by 2-octaprenyl-6-methoxyphenol hydroxylase: BJD13_12435.
* 2-Polyprenyl-6-methoxy-1,4-benzoquinone <=> 2-Polyprenyl-3-methyl-6-methoxy-1,4-benzoquinone. 2-Polyprenyl-6-methoxy-1,4-benzoquinone + S-Adenosyl-L-methionine <=> 2-Polyprenyl-3-methyl-6-methoxy-1,4-benzoquinone + S-Adenosyl-L-homocysteine (R08774). Catalysed by demethylmenaquinone methyltransferase / 2-methoxy-6-polyprenyl-1,4-benzoquinol methylase: BJD13_13495.
* 2-Polyprenyl-3-methyl-6-methoxy-1,4-benzoquinone <=> 2-Polyprenyl-3-methyl-5-hydroxy-6-methoxy-1,4-benzoquinone. 2-Polyprenyl-3-methyl-6-methoxy-1,4-benzoquinone + Reduced acceptor + Oxygen <=> 2-Polyprenyl-3-methyl-5-hydroxy-6-methoxy-1,4-benzoquinone + Acceptor + H2O (R08775, EC 1.14.13.-). Catalysed by 3-demethoxyubiquinol 3-hydroxylase: BJD13_12430; 3-demethoxyubiquinol 3-hydroxylase: BJD13_14445.
* D-Fructose 6-phosphate <=> D-Fructose 1,6-bisphosphate. ATP + D-Fructose 6-phosphate <=> ADP + D-Fructose 1,6-bisphosphate (R00756, EC 2.7.1.11). Catalysed by ATP-dependent phosphofructokinase / diphosphate-dependent phosphofructokinase: BJD13_21965.
* D-Fructose 1,6-bisphosphate <=> Glycerone phosphate + D-Glyceraldehyde 3-phosphate (R01068, EC 4.1.2.13). Catalysed by fructose-bisphosphate aldolase, class I: BJD13_22420.
* D-Glyceraldehyde 3-phosphate <=> Glycerone phosphate (R01015, EC 5.3.1.1). Catalysed by triosephosphate isomerase (TIM): BJD13_03115.
* D-Glyceraldehyde 3-phosphate <=> 3-Phospho-D-glyceroyl phosphate. D-Glyceraldehyde 3-phosphate + Orthophosphate + NAD+ <=> 3-Phospho-D-glyceroyl phosphate + NADH + H+ (R01061, EC 1.2.1.12). Catalysed by glyceraldehyde 3-phosphate dehydrogenase (phosphorylating): BJD13_22385.
* D-Glyceraldehyde 3-phosphate + D-Fructose 6-phosphate <=> D-Erythrose 4-phosphate + D-Xylulose 5-phosphate. D-Fructose 6-phosphate + D-Glyceraldehyde 3-phosphate <=> D-Erythrose 4-phosphate + D-Xylulose 5-phosphate (R01067, EC 2.2.1.1). Catalysed by transketolase: BJD13_22295.
* D-Glyceraldehyde 3-phosphate + Sedoheptulose 7-phosphate <=> D-Xylulose 5-phosphate + D-Ribose 5-phosphate. Sedoheptulose 7-phosphate + D-Glyceraldehyde 3-phosphate <=> D-Ribose 5-phosphate + D-Xylulose 5-phosphate (R01641, EC 2.2.1.1). Catalysed by transketolase: BJD13_22295.
* D-Ribose 5-phosphate <=> 5-Phospho-alpha-D-ribose 1-diphosphate. ATP + D-Ribose 5-phosphate <=> AMP + 5-Phospho-alpha-D-ribose 1-diphosphate (R01049, EC 2.7.6.1). Catalysed by ribose-phosphate pyrophosphokinase: BJD13_12040.
* D-Ribose 5-phosphate <=> D-Ribulose 5-phosphate (R01056, EC 5.3.1.6). Catalysed by ribose 5-phosphate isomerase A: BJD13_22095; ribose 5-phosphate isomerase B: BJD13_16220.
* D-Glyceraldehyde 3-phosphate + Sedoheptulose 7-phosphate <=> D-Erythrose 4-phosphate + D-Fructose 6-phosphate. Sedoheptulose 7-phosphate + D-Glyceraldehyde 3-phosphate <=> D-Erythrose 4-phosphate + D-Fructose 6-phosphate (R08575, EC 2.2.1.2). Catalysed by transaldolase: BJD13_12265.
* D-Fructose 6-phosphate <=> D-Fructose 1,6-bisphosphate. D-Fructose 1,6-bisphosphate + H2O <=> D-Fructose 6-phosphate + Orthophosphate (R00762, EC 3.1.3.11). Catalysed by fructose-1,6-bisphosphatase I: BJD13_16480.
* D-Fructose 6-phosphate <=> D-Fructose 1,6-bisphosphate. Diphosphate + D-Fructose 6-phosphate <=> Orthophosphate + D-Fructose 1,6-bisphosphate (R00764, EC 2.7.1.90). Catalysed by ATP-dependent phosphofructokinase / diphosphate-dependent phosphofructokinase: BJD13_21965.
* L-2-Aminoadipate <=> 2-Oxoadipate. L-2-Aminoadipate + 2-Oxoglutarate <=> 2-Oxoadipate + L-Glutamate (R01939, EC 2.6.1.39). Catalysed by 2-aminoadipate transaminase: BJD13_07060.
* 2-Oxoadipate <=> Glutaryl-CoA. 2-Oxoadipate + CoA + NAD+ <=> Glutaryl-CoA + CO2 + NADH + H+ (R01933, EC 1.2.1.-). Catalysed by dihydrolipoyl dehydrogenase: BJD13_08965, BJD13_20865; 2-oxoglutarate dehydrogenase E2 component (dihydrolipoamide succinyltransferase): BJD13_08960.
* Glutaryl-CoA <=> Crotonoyl-CoA. Glutaryl-CoA + Electron-transferring flavoprotein <=> Crotonoyl-CoA + Reduced electron-transferring flavoprotein + CO2 (R02488, EC 1.3.8.6). Catalysed by glutaryl-CoA dehydrogenase: BJD13_09195.
* Indole <=> L-Tryptophan. L-Serine + Indole <=> L-Tryptophan + H2O (R00674, EC 4.2.1.20). Catalysed by tryptophan synthase alpha chain: BJD13_03065; tryptophan synthase beta chain: BJD13_03055.
* S-Adenosyl-L-methionine <=> S-Adenosylmethioninamine. S-Adenosyl-L-methionine + H+ <=> S-Adenosylmethioninamine + CO2 (R00178, EC 4.1.1.50). Catalysed by S-adenosylmethionine decarboxylase: BJD13_14455.
* L-Arginine <=> Urea + L-Ornithine. L-Arginine + H2O <=> L-Ornithine + Urea (R00551, EC 3.5.3.1). Catalysed by arginase: BJD13_19020.
* L-Arginine <=> Agmatine. L-Arginine <=> Agmatine + CO2 (R00566, EC 4.1.1.19). Catalysed by arginine decarboxylase: BJD13_19340.
* Prephenate <=> 3-(4-Hydroxyphenyl)pyruvate. Prephenate + NAD+ <=> 3-(4-Hydroxyphenyl)pyruvate + CO2 + NADH + H+ (R01728, EC 1.3.1.12). Catalysed by prephenate dehydrogenase: BJD13_09010.
* Isocitrate <=> 2-Oxoglutarate. Isocitrate + NAD+ <=> 2-Oxoglutarate + CO2 + NADH + H+ (R00709, EC 1.1.1.41). Catalysed by isocitrate dehydrogenase (NAD+): BJD13_11535.
* Isocitrate <=> Oxalosuccinate. Isocitrate + NADP+ <=> Oxalosuccinate + NADPH + H+ (R01899, EC 1.1.1.42). Catalysed by isocitrate dehydrogenase: BJD13_19740.
* Oxalosuccinate <=> 2-Oxoglutarate. Oxalosuccinate <=> 2-Oxoglutarate + CO2 (R00268, EC 1.1.1.42). Catalysed by isocitrate dehydrogenase: BJD13_19740.
* (S)-Malate <=> Fumarate. (S)-Malate <=> Fumarate + H2O (R01082, EC 4.2.1.2). Catalysed by fumarate hydratase, class I: BJD13_09260; fumarate hydratase, class II: aspA (BJD13_08920).
* D-Glucose 1-phosphate <=> alpha-D-Glucose 6-phosphate (R00959, EC 5.4.2.2). Catalysed by phosphomannomutase / phosphoglucomutase: BJD13_19400, BJD13_21225.
* alpha-D-Glucose 6-phosphate <=> beta-D-Glucose 6-phosphate (R02739, EC 5.1.3.15, 5.3.1.9). Catalysed by glucose-6-phosphate 1-epimerase: BJD13_17480; glucose-6-phosphate isomerase: BJD13_07640.
* beta-D-Glucose 6-phosphate <=> D-Glucono-1,5-lactone 6-phosphate. beta-D-Glucose 6-phosphate + NADP+ <=> D-Glucono-1,5-lactone 6-phosphate + NADPH + H+ (R02736, EC 1.1.1.363, 1.1.1.49). Catalysed by glucose-6-phosphate 1-dehydrogenase: BJD13_05295, BJD13_18655.
* D-Glucono-1,5-lactone 6-phosphate <=> 6-Phospho-D-gluconate. D-Glucono-1,5-lactone 6-phosphate + H2O <=> 6-Phospho-D-gluconate (R02035, EC 3.1.1.31). Catalysed by 6-phosphogluconolactonase: BJD13_05285.
* 6-Phospho-D-gluconate <=> D-Ribulose 5-phosphate. 6-Phospho-D-gluconate + NADP+ <=> D-Ribulose 5-phosphate + CO2 + NADPH + H+ (R01528, EC 1.1.1.44). Catalysed by 6-phosphogluconate dehydrogenase: BJD13_13295.
* 6-Phospho-D-gluconate <=> D-Ribulose 5-phosphate. 6-Phospho-D-gluconate + NAD+ <=> D-Ribulose 5-phosphate + CO2 + NADH + H+ (R10221, EC 1.1.1.343). Catalysed by 6-phosphogluconate dehydrogenase: BJD13_13295.
* beta-D-Glucose 6-phosphate <=> D-Glucono-1,5-lactone 6-phosphate. beta-D-Glucose 6-phosphate + NAD+ <=> D-Glucono-1,5-lactone 6-phosphate + NADH + H+ (R10907, EC 1.1.1.363). Catalysed by glucose-6-phosphate 1-dehydrogenase: BJD13_05295, BJD13_18655.
* alpha-D-Glucose 6-phosphate <=> beta-D-Fructose 6-phosphate (R02740, EC 5.3.1.9). Catalysed by glucose-6-phosphate isomerase: BJD13_07640.
* alpha-D-Glucose 6-phosphate <=> D-Fructose 6-phosphate (R13199, EC 5.3.1.9). Catalysed by glucose-6-phosphate isomerase: BJD13_07640.
* D-Glucose 1-phosphate <=> D-Glucose 6-phosphate (R08639, EC 5.4.2.2). Catalysed by phosphomannomutase / phosphoglucomutase: BJD13_19400, BJD13_21225.
* D-Glucose 6-phosphate <=> D-Glucose. ATP + D-Glucose <=> ADP + D-Glucose 6-phosphate (R00299, EC 2.7.1.2). Catalysed by glucokinase: BJD13_05290, BJD13_23285, BJD13_23560.
* D-Glucono-1,5-lactone <=> D-Gluconic acid. D-Glucono-1,5-lactone + H2O <=> D-Gluconic acid (R01519, EC 3.1.1.17). Catalysed by gluconolactonase: BJD13_14140, BJD13_17710.
* D-Gluconic acid <=> 6-Phospho-D-gluconate. ATP + D-Gluconic acid <=> ADP + 6-Phospho-D-gluconate (R01737, EC 2.7.1.12). Catalysed by gluconokinase: BJD13_18000.
* D-Glucose <=> D-Glucono-1,5-lactone. D-Glucose + Ubiquinone <=> D-Glucono-1,5-lactone + Ubiquinol (R06620, EC 1.1.5.2). Catalysed by quinoprotein glucose dehydrogenase: BJD13_08425, BJD13_22815.
* D-Glucose 6-phosphate <=> D-Fructose 6-phosphate (R00771, EC 5.3.1.9). Catalysed by glucose-6-phosphate isomerase: BJD13_07640.
* 1D-myo-Inositol 3-phosphate <=> myo-Inositol. 1D-myo-Inositol 3-phosphate + H2O <=> myo-Inositol + Orthophosphate (R01187, EC 3.1.3.25). Catalysed by myo-inositol-1(or 4)-monophosphatase: BJD13_04495.
* Starch <=> D-Glucose 1-phosphate. Starch + Orthophosphate <=> Amylose + D-Glucose 1-phosphate (R02111, EC 2.4.1.1). Catalysed by 4-alpha-glucanotransferase: BJD13_14755.
* Starch <=> Maltose + Dextrin. Starch <=> Dextrin + Maltose (R02112, EC 3.2.1.1). Catalysed by alpha-amylase: BJD13_12730; maltose alpha-D-glucosyltransferase / alpha-amylase: BJD13_16290.
* Maltodextrin <=> Maltose. Maltodextrin + H2O <=> Maltose (R11262, EC 3.2.1.1). Catalysed by alpha-amylase: BJD13_12730; maltose alpha-D-glucosyltransferase / alpha-amylase: BJD13_16290.
* alpha,alpha-Trehalose <=> D-Glucose. alpha,alpha-Trehalose + H2O <=> 2 D-Glucose (R00010, EC 3.2.1.28). Catalysed by alpha,alpha-trehalase: treA (BJD13_13690).
* L-Homoserine <=> O-Succinyl-L-homoserine. Succinyl-CoA + L-Homoserine <=> CoA + O-Succinyl-L-homoserine (R01777, EC 2.3.1.46). Catalysed by homoserine O-acetyltransferase/O-succinyltransferase: BJD13_04745, BJD13_23700.
* O-Succinyl-L-homoserine <=> Succinate + L-Cystathionine. O-Succinyl-L-homoserine + L-Cysteine <=> L-Cystathionine + Succinate (R03260, EC 2.5.1.48). Catalysed by cystathionine gamma-synthase: BJD13_23705.
* Succinate <=> Succinyl-CoA. ATP + Succinate + CoA <=> ADP + Orthophosphate + Succinyl-CoA (R00405, EC 6.2.1.5). Catalysed by succinyl-CoA synthetase alpha subunit: BJD13_22760; succinyl-CoA synthetase beta subunit: BJD13_22755.
* Succinate <=> Fumarate. Quinone + Succinate <=> Hydroquinone + Fumarate (R02164, EC 1.3.5.1). Catalysed by succinate dehydrogenase flavoprotein subunit: BJD13_05325; succinate dehydrogenase iron-sulfur subunit: BJD13_05335; succinate dehydrogenase cytochrome b subunit: BJD13_05315; succinate dehydrogenase membrane anchor subunit: BJD13_05320.
* L-Threonine <=> Glycine. L-Threonine <=> Glycine + Acetaldehyde (R00751, EC 4.1.2.48). Catalysed by threonine aldolase: BJD13_14495.
* L-Threonine <=> 2-Oxobutanoate. L-Threonine <=> 2-Oxobutanoate + Ammonia (R00996, EC 4.3.1.19). Catalysed by threonine dehydratase: BJD13_15040, BJD13_21880.
* beta-Citronellol <=> (R)-(+)-Citronellal. beta-Citronellol + NAD+ <=> (R)-(+)-Citronellal + NADH + H+ (R10125, EC 1.1.1.-). Catalysed by citronellol/citronellal dehydrogenase: BJD13_22000.
* Penicillin <=> 6-Aminopenicillanate. Penicillin + H2O <=> Carboxylate + 6-Aminopenicillanate (R02170, EC 3.5.1.11). Catalysed by penicillin G amidase: BJD13_09380, BJD13_16790.
* Penicillin <=> Penicilloic acid. Penicillin + H2O <=> Penicilloic acid (R06363, EC 3.5.2.6). Catalysed by beta-lactamase class A: BJD13_23055.
* Fe-coproporphyrin III <=> Coproporphyrin III. Fe-coproporphyrin III + 2 H+ <=> Coproporphyrin III + Fe2+ (R11329, EC 4.99.1.9). Catalysed by protoporphyrin/coproporphyrin ferrochelatase: BJD13_17850.
* Aminofructose 6-phosphate <=> Iminoerythrose 4-phosphate. Aminofructose 6-phosphate + D-Ribose 5-phosphate <=> Iminoerythrose 4-phosphate + Sedoheptulose 7-phosphate (R06590, EC 2.2.1.1). Catalysed by transketolase: BJD13_22295.
* AMP <=> ADP. ATP + AMP <=> 2 ADP (R00127, EC 2.7.4.3). Catalysed by adenylate kinase: BJD13_21970.
* IMP <=> 1-(5'-Phosphoribosyl)-5-formamido-4-imidazolecarboxamide. IMP + H2O <=> 1-(5'-Phosphoribosyl)-5-formamido-4-imidazolecarboxamide (R01127, EC 3.5.4.10). Catalysed by phosphoribosylaminoimidazolecarboxamide formyltransferase / IMP cyclohydrolase: BJD13_14315.
* IMP <=> Xanthosine 5'-phosphate. IMP + NAD+ + H2O <=> Xanthosine 5'-phosphate + NADH + H+ (R01130, EC 1.1.1.205). Catalysed by IMP dehydrogenase: BJD13_04965.
* Xanthosine 5'-phosphate <=> Xanthine. Xanthosine 5'-phosphate + Diphosphate <=> Xanthine + 5-Phospho-alpha-D-ribose 1-diphosphate (R02142, EC 2.4.2.8). Catalysed by hypoxanthine phosphoribosyltransferase: BJD13_09930.
* Xanthosine 5'-phosphate <=> Xanthosine. Xanthosine 5'-phosphate + H2O <=> Xanthosine + Orthophosphate (R02719, EC 3.1.3.5). Catalysed by 5'-nucleotidase: BJD13_08625; 5'/3'-nucleotidase: BJD13_07975.
* L-Asparagine <=> L-Aspartate. L-Asparagine + H2O <=> L-Aspartate + Ammonia (R00485, EC 3.5.1.1). Catalysed by L-asparaginase: BJD13_12130; L-asparaginase / beta-aspartyl-peptidase: BJD13_15810.
* Sulfate <=> Adenylyl sulfate. ATP + Sulfate <=> Diphosphate + Adenylyl sulfate (R00529, EC 2.7.7.4). Catalysed by bifunctional enzyme CysN/CysC: BJD13_22505; sulfate adenylyltransferase subunit 2: BJD13_22500.
* L-Asparagine <=> L-Aspartate. ATP + L-Aspartate + L-Glutamine + H2O <=> AMP + Diphosphate + L-Asparagine + L-Glutamate (R00578, EC 6.3.5.4). Catalysed by asparagine synthase (glutamine-hydrolysing): BJD13_09175, asnB (BJD13_09395).
* N-Acetylornithine <=> L-Ornithine. N-Acetylornithine + H2O <=> Acetate + L-Ornithine (R00669, EC 3.5.1.16). Catalysed by acetylornithine deacetylase: BJD13_04655.
* Ethanol <=> Acetaldehyde. Ethanol + NADP+ <=> Acetaldehyde + NADPH + H+ (R00746, EC 1.1.1.2). Catalysed by alcohol dehydrogenase (NADP+): BJD13_16825.
* Ethanol <=> Acetaldehyde. Ethanol + NAD+ <=> Acetaldehyde + NADH + H+ (R00754, EC 1.1.1.1). Catalysed by S-(hydroxymethyl)glutathione dehydrogenase / alcohol dehydrogenase: BJD13_13050, BJD13_13445.
* 5-Phosphoribosylamine <=> 5-Phospho-alpha-D-ribose 1-diphosphate. 5-Phosphoribosylamine + Diphosphate + L-Glutamate <=> L-Glutamine + 5-Phospho-alpha-D-ribose 1-diphosphate + H2O (R01072, EC 2.4.2.14). Catalysed by amidophosphoribosyltransferase: BJD13_11610.
* L-Leucine <=> 4-Methyl-2-oxopentanoate. L-Leucine + H2O + NAD+ <=> 4-Methyl-2-oxopentanoate + Ammonia + NADH + H+ (R01088, EC 1.4.1.9). Catalysed by leucine dehydrogenase: BJD13_09845.
* L-Leucine <=> 4-Methyl-2-oxopentanoate. L-Leucine + 2-Oxoglutarate <=> 4-Methyl-2-oxopentanoate + L-Glutamate (R01090, EC 2.6.1.42). Catalysed by branched-chain amino acid aminotransferase: BJD13_12155.
* Butanoyl-CoA <=> Crotonoyl-CoA. Butanoyl-CoA + NAD+ <=> Crotonoyl-CoA + NADH + H+ (R01171, EC 1.3.1.44). Catalysed by enoyl-[acyl-carrier protein] reductase / trans-2-enoyl-CoA reductase (NAD+): BJD13_16380.
* alpha-D-Glucose <=> beta-D-Glucose (R01602, EC 5.1.3.3). Catalysed by aldose 1-epimerase: BJD13_10205.
* beta-D-Glucose <=> beta-D-Glucose 6-phosphate. ATP + beta-D-Glucose <=> ADP + beta-D-Glucose 6-phosphate (R01600, EC 2.7.1.2). Catalysed by glucokinase: BJD13_05290, BJD13_23285, BJD13_23560.
* alpha-D-Glucose <=> alpha-D-Glucose 6-phosphate. ATP + alpha-D-Glucose <=> ADP + alpha-D-Glucose 6-phosphate (R01786, EC 2.7.1.2). Catalysed by glucokinase: BJD13_05290, BJD13_23285, BJD13_23560.
* (S)-3-Hydroxybutanoyl-CoA <=> Acetoacetyl-CoA. (S)-3-Hydroxybutanoyl-CoA + NAD+ <=> Acetoacetyl-CoA + NADH + H+ (R01975, EC 1.1.1.35). Catalysed by 3-hydroxyacyl-CoA dehydrogenase / enoyl-CoA hydratase / 3-hydroxybutyryl-CoA epimerase: BJD13_10020.
* N-Acetylornithine <=> N-Acetyl-L-glutamate 5-semialdehyde. N-Acetylornithine + 2-Oxoglutarate <=> N-Acetyl-L-glutamate 5-semialdehyde + L-Glutamate (R02283, EC 2.6.1.11). Catalysed by acetylornithine/N-succinyldiaminopimelate aminotransferase: BJD13_22010.
* Prunasin <=> Mandelonitrile. Prunasin + H2O <=> Mandelonitrile + D-Glucose (R02558, EC 3.2.1.21). Catalysed by beta-glucosidase: BJD13_07615, BJD13_09320, BJD13_17790, BJD13_19605, BJD13_23530.
* Prunasin <=> Amygdalin. Prunasin + D-Glucose <=> Amygdalin + H2O (R02985, EC 3.2.1.21). Catalysed by beta-glucosidase: BJD13_07615, BJD13_09320, BJD13_17790, BJD13_19605, BJD13_23530.
* (S)-3-Hydroxybutanoyl-CoA <=> Crotonoyl-CoA. (S)-3-Hydroxybutanoyl-CoA <=> Crotonoyl-CoA + H2O (R03026, EC 4.2.1.150, 4.2.1.17). Catalysed by short-chain-enoyl-CoA hydratase: BJD13_08690; 3-hydroxyacyl-CoA dehydrogenase / enoyl-CoA hydratase / 3-hydroxybutyryl-CoA epimerase: BJD13_10020.
* Links (S)-2-Methylbutanoyl-CoA and CoA. (S)-2-Methylbutanoyl-CoA + Enzyme N6-(dihydrolipoyl)lysine <=> CoA + [Dihydrolipoyllysine-residue (2-methylpropanoyl)transferase] S-(2-methylbutanoyl)dihydrolipoyllysine (R03174, EC 2.3.1.168). Catalysed by 2-oxoisovalerate dehydrogenase E2 component (dihydrolipoyl transacylase): BJD13_14660.
* 5-Phosphoribosylamine <=> 5'-Phosphoribosylglycinamide. ATP + 5-Phosphoribosylamine + Glycine <=> ADP + Orthophosphate + 5'-Phosphoribosylglycinamide (R04144, EC 6.3.4.13). Catalysed by phosphoribosylamine---glycine ligase: BJD13_14325.
* 5'-Phosphoribosylglycinamide <=> 5'-Phosphoribosyl-N-formylglycinamide. 10-Formyltetrahydrofolate + 5'-Phosphoribosylglycinamide <=> Tetrahydrofolate + 5'-Phosphoribosyl-N-formylglycinamide (R04325, EC 2.1.2.2). Catalysed by phosphoribosylglycinamide formyltransferase 1: BJD13_01835.
* 5'-Phosphoribosyl-N-formylglycinamide <=> 2-(Formamido)-N1-(5'-phosphoribosyl)acetamidine. ATP + 5'-Phosphoribosyl-N-formylglycinamide + L-Glutamine + H2O <=> ADP + Orthophosphate + 2-(Formamido)-N1-(5'-phosphoribosyl)acetamidine + L-Glutamate (R04463, EC 6.3.5.3). Catalysed by phosphoribosylformylglycinamidine synthase: BJD13_21400.
* 2-(Formamido)-N1-(5'-phosphoribosyl)acetamidine <=> Aminoimidazole ribotide. ATP + 2-(Formamido)-N1-(5'-phosphoribosyl)acetamidine <=> ADP + Orthophosphate + Aminoimidazole ribotide (R04208, EC 6.3.3.1). Catalysed by phosphoribosylformylglycinamidine cyclo-ligase: BJD13_01845.
* Aminoimidazole ribotide <=> 5-Carboxyamino-1-(5-phospho-D-ribosyl)imidazole. ATP + Aminoimidazole ribotide + HCO3- <=> ADP + Orthophosphate + 5-Carboxyamino-1-(5-phospho-D-ribosyl)imidazole (R07404, EC 6.3.4.18). Catalysed by 5-(carboxyamino)imidazole ribonucleotide synthase: BJD13_03260.
* 5-Carboxyamino-1-(5-phospho-D-ribosyl)imidazole <=> 1-(5-Phospho-D-ribosyl)-5-amino-4-imidazolecarboxylate (R07405, EC 5.4.99.18). Catalysed by 5-(carboxyamino)imidazole ribonucleotide mutase: BJD13_03255.
* 1-(5-Phospho-D-ribosyl)-5-amino-4-imidazolecarboxylate <=> 1-(5'-Phosphoribosyl)-5-amino-4-(N-succinocarboxamide)-imidazole. ATP + 1-(5-Phospho-D-ribosyl)-5-amino-4-imidazolecarboxylate + L-Aspartate <=> ADP + Orthophosphate + 1-(5'-Phosphoribosyl)-5-amino-4-(N-succinocarboxamide)-imidazole (R04591, EC 6.3.2.6). Catalysed by phosphoribosylaminoimidazole-succinocarboxamide synthase: BJD13_14525.
* 1-(5'-Phosphoribosyl)-5-amino-4-(N-succinocarboxamide)-imidazole <=> 1-(5'-Phosphoribosyl)-5-amino-4-imidazolecarboxamide. 1-(5'-Phosphoribosyl)-5-amino-4-(N-succinocarboxamide)-imidazole <=> Fumarate + 1-(5'-Phosphoribosyl)-5-amino-4-imidazolecarboxamide (R04559, EC 4.3.2.2). Catalysed by adenylosuccinate lyase: BJD13_08935.
* 1-(5'-Phosphoribosyl)-5-amino-4-imidazolecarboxamide <=> 1-(5'-Phosphoribosyl)-5-formamido-4-imidazolecarboxamide. 10-Formyltetrahydrofolate + 1-(5'-Phosphoribosyl)-5-amino-4-imidazolecarboxamide <=> Tetrahydrofolate + 1-(5'-Phosphoribosyl)-5-formamido-4-imidazolecarboxamide (R04560, EC 2.1.2.3). Catalysed by phosphoribosylaminoimidazolecarboxamide formyltransferase / IMP cyclohydrolase: BJD13_14315.
* 5'-Phosphoribosylglycinamide <=> 5'-Phosphoribosyl-N-formylglycinamide. Formate + ATP + 5'-Phosphoribosylglycinamide <=> ADP + Orthophosphate + 5'-Phosphoribosyl-N-formylglycinamide (R06974, EC 6.3.1.21). Catalysed by phosphoribosylglycinamide formyltransferase 2: BJD13_10470.
* (2S,3S)-3-Hydroxy-2-methylbutanoyl-CoA <=> 2-Methylacetoacetyl-CoA. (2S,3S)-3-Hydroxy-2-methylbutanoyl-CoA + NAD+ <=> 2-Methylacetoacetyl-CoA + NADH + H+ (R04203, EC 1.1.1.35). Catalysed by 3-hydroxyacyl-CoA dehydrogenase / enoyl-CoA hydratase / 3-hydroxybutyryl-CoA epimerase: BJD13_10020.
* (2S,3S)-3-Hydroxy-2-methylbutanoyl-CoA <=> 2-Methylbut-2-enoyl-CoA. (2S,3S)-3-Hydroxy-2-methylbutanoyl-CoA <=> 2-Methylbut-2-enoyl-CoA + H2O (R04204, EC 4.2.1.17). Catalysed by 3-hydroxyacyl-CoA dehydrogenase / enoyl-CoA hydratase / 3-hydroxybutyryl-CoA epimerase: BJD13_10020.
* 2-Octaprenyl-6-methoxy-1,4-benzoquinone <=> 2-Octaprenyl-3-methyl-6-methoxy-1,4-benzoquinone. 2-Octaprenyl-6-methoxy-1,4-benzoquinone + S-Adenosyl-L-methionine <=> 2-Octaprenyl-3-methyl-6-methoxy-1,4-benzoquinone + S-Adenosyl-L-homocysteine (R04990). Catalysed by demethylmenaquinone methyltransferase / 2-methoxy-6-polyprenyl-1,4-benzoquinol methylase: BJD13_13495.
* 2-Octaprenyl-3-methyl-5-hydroxy-6-methoxy-1,4-benzoquinone <=> Ubiquinone-8. 2-Octaprenyl-3-methyl-5-hydroxy-6-methoxy-1,4-benzoquinone + S-Adenosyl-L-methionine <=> Ubiquinone-8 + S-Adenosyl-L-homocysteine (R05614, EC 2.1.1.64). Catalysed by 2-polyprenyl-6-hydroxyphenyl methylase / 3-demethylubiquinone-9 3-methyltransferase: BJD13_04535.
* UDP-glucose <=> D-Glucose 1-phosphate. UTP + D-Glucose 1-phosphate <=> Diphosphate + UDP-glucose (R00289, EC 2.7.7.9). Catalysed by UTP--glucose-1-phosphate uridylyltransferase: BJD13_04945.
* D-Fructose <=> D-Fructose 6-phosphate. ATP + D-Fructose <=> ADP + D-Fructose 6-phosphate (R00760, EC 2.7.1.4). Catalysed by fructokinase: BJD13_08840.
* Sucrose <=> D-Fructose. Sucrose + H2O <=> D-Fructose + D-Glucose (R00801, EC 3.2.1.20). Catalysed by alpha-glucosidase: BJD13_03465, BJD13_03480, BJD13_22555.
* UDP-glucose <=> alpha,alpha'-Trehalose 6-phosphate. UDP-glucose + alpha-D-Glucose 6-phosphate <=> UDP + alpha,alpha'-Trehalose 6-phosphate (R02737, EC 2.4.1.15). Catalysed by trehalose 6-phosphate synthase: BJD13_22820.
* alpha,alpha'-Trehalose 6-phosphate <=> alpha,alpha-Trehalose. alpha,alpha'-Trehalose 6-phosphate + H2O <=> alpha,alpha-Trehalose + Orthophosphate (R02778, EC 3.1.3.12). Catalysed by trehalose 6-phosphate phosphatase: BJD13_22830.
* (S)-3-Methyl-2-oxopentanoic acid + Enzyme N6-(lipoyl)lysine <=> [Dihydrolipoyllysine-residue (2-methylpropanoyl)transferase] S-(2-methylbutanoyl)dihydrolipoyllysine + CO2 (R04225, EC 1.2.4.4). Catalysed by 2-oxoisovalerate dehydrogenase E1 component subunit alpha: BJD13_14645; 2-oxoisovalerate dehydrogenase E1 component subunit beta: BJD13_14650.
* Enzyme N6-(dihydrolipoyl)lysine + NAD+ <=> Enzyme N6-(lipoyl)lysine + NADH + H+ (R07618, EC 1.8.1.4). Catalysed by dihydrolipoyl dehydrogenase: BJD13_08965, BJD13_20865.

Other genes on the map:
* BJD13_04890: acyltransferase [K12251; EC 3.5.1.53]

Name of this pathway: Biosynthesis of secondary metabolites - Xanthomonas perforans
KEGG pathway xpe01110

Modules complete in this genome:
* Valine/isoleucine biosynthesis, pyruvate => valine / 2-oxobutanoate => isoleucine (M00019)
* Shikimate pathway, phosphoenolpyruvate + erythrose-4P => chorismate (M00022)
* Tryptophan biosynthesis, chorismate => tryptophan (M00023)
* Phenylalanine biosynthesis, chorismate => phenylpyruvate => phenylalanine (M00024)
* Histidine biosynthesis, PRPP => histidine (M00026)
* Glyoxylate cycle (M00012)
* Pantothenate biosynthesis, valine/L-aspartate => pantothenate (M00119)
* Threonine biosynthesis, aspartate => homoserine => threonine (M00018)
* Heme biosynthesis, plants and bacteria, glutamate => heme (M00121)
* Leucine biosynthesis, 2-oxoisovalerate => 2-oxoisocaproate (M00432)
* Siroheme biosynthesis, glutamyl-tRNA => siroheme (M00846)
* dTDP-L-Rha biosynthesis, Glc-1P => dTDP-L-Rha (M00793)
